Path2Models BMID000000141546: genome-scale metabolic model of Methanocaldococcus fervens (strain DSM 4213 / JCM 157852 / AG86)
Generated automatically from KEGG and MetaCyc with the SuBliMinaL Toolbox for the Path2Models project (PMID 24180668). The file also holds 902 placeholder transport steps without genes, one for each metabolite, which are not listed.

The model has 849 reactions, 1743 metabolites and 841 genes. Metabolites by compartment: intracellular 855, extracellular 855, biomass 33.
The model assigns no subsystems; reactions are grouped by the KEGG pathway of their KEGG reaction, so a group may be only a fragment of its pathway. Arrows are two-way because the pipeline did not curate directions.

Subsystems (reactions, genes):
- Reactions with no subsystem: 272, 250
- Purine metabolism: 62, 94
- Methane metabolism: 47, 124
- Pyrimidine metabolism: 46, 64
- Porphyrin and chlorophyll metabolism: 37, 49
- Glycolysis / Gluconeogenesis: 34, 44
- Phenylalanine, tyrosine and tryptophan biosynthesis: 32, 39
- Arginine and proline metabolism: 30, 38
- Aminoacyl-tRNA biosynthesis: 30, 51
- Pyruvate metabolism: 26, 40
- Cysteine and methionine metabolism: 25, 32
- Valine, leucine and isoleucine biosynthesis: 24, 21
- Carbon fixation pathways in prokaryotes: 21, 41
- Alanine, aspartate and glutamate metabolism: 20, 31
- Citrate cycle (TCA cycle): 19, 28
- Glycine, serine and threonine metabolism: 18, 29
- Amino sugar and nucleotide sugar metabolism: 18, 19
- Lysine biosynthesis: 17, 24
- Carbon fixation in photosynthetic organisms: 16, 27
- Pentose phosphate pathway: 16, 28
- Riboflavin metabolism: 14, 19
- Valine, leucine and isoleucine degradation: 13, 14
- Glyoxylate and dicarboxylate metabolism: 13, 14
- Nicotinate and nicotinamide metabolism: 13, 13
- Terpenoid backbone biosynthesis: 12, 16
- One carbon pool by folate: 12, 8
- Pantothenate and CoA biosynthesis: 12, 17
- Nitrogen metabolism: 11, 13
- Fructose and mannose metabolism: 10, 11
- Starch and sucrose metabolism: 10, 12
- Butanoate metabolism: 10, 19
- Histidine metabolism: 10, 20
- Folate biosynthesis: 10, 9
- Selenocompound metabolism: 9, 9
- Propanoate metabolism: 8, 9
- Glycerophospholipid metabolism: 8, 8
- Thiamine metabolism: 8, 6
- C5-Branched dibasic acid metabolism: 6, 11
- Galactose metabolism: 5, 5
- Ubiquinone and other terpenoid-quinone biosynthesis: 5, 7
- Tyrosine metabolism: 5, 5
- Phenylalanine metabolism: 5, 5
- Inositol phosphate metabolism: 4, 4
- Benzoate degradation: 4, 4
- Isoquinoline alkaloid biosynthesis: 4, 5
- Pentose and glucuronate interconversions: 3, 6
- Fatty acid degradation: 3, 2
- Cyanoamino acid metabolism: 3, 4
- Glutathione metabolism: 3, 2
- Glucosinolate biosynthesis: 3, 2
- Vitamin B6 metabolism: 3, 4
- Biotin metabolism: 3, 3
- D-Glutamine and D-glutamate metabolism: 3, 9
- Lipopolysaccharide biosynthesis: 3, 4
- Taurine and hypotaurine metabolism: 3, 3
- Synthesis and degradation of ketone bodies: 2, 2
- Lysine degradation: 2, 3
- Novobiocin biosynthesis: 2, 5
- Tropane, piperidine and pyridine alkaloid biosynthesis: 2, 4
- Dioxin degradation: 2, 2
- Streptomycin biosynthesis: 2, 2
- Sulfur metabolism: 2, 2
- N-Glycan biosynthesis: 2, 2
- Xylene degradation: 2, 2
- Ascorbate and aldarate metabolism: 1, 2
- Fatty acid elongation: 1, 1
- Tryptophan metabolism: 1, 1
- beta-Alanine metabolism: 1, 1
- Betalain biosynthesis: 1, 1
- Benzoxazinoid biosynthesis: 1, 3
- Polyketide sugar unit biosynthesis: 1, 1
- Biosynthesis of vancomycin group antibiotics: 1, 1
- Nitrotoluene degradation: 1, 10
- Fatty acid biosynthesis: 1, 1
- Tetracycline biosynthesis: 1, 1
- Aflatoxin biosynthesis: 1, 1
- Various types of N-glycan biosynthesis: 1, 1
- Biosynthesis of ansamycins: 1, 2
- Chloroalkane and chloroalkene degradation: 1, 1
- Butirosin and neomycin biosynthesis: 1, 2

Biomass reaction BIOMASS_REACTION: glycine + L-tyrosine zwitterion + L-aspartate(1-) + L-lysinium(1+) + L-threonine zwitterion + L-isoleucine zwitterion + L-leucine zwitterion + L-valine zwitterion + L-argininium(1+) + L-asparagine zwitterion + glutamate(1-) + L-glutamine zwitterion + L-proline + L-histidine zwitterion + L-alanine zwitterion + L-serine + L-cysteine zwitterion + L-methionine zwitterion + L-phenylalanine + L-tryptophan zwitterion + AMP + GMP(3-) + CMP + UMP(2-) + dAMP + dGMP(2-) + dCMP(2-) + dTMP + glycogen + ATP => ADP + phosphate + biomass